Thiamine metabolism in Limosilactobacillus fermentum
Subsystem of Lactobacillus fermentum strain 90 TC-4 (Tjmoutinho/Lactobacillus), a genome-scale metabolic model of Limosilactobacillus fermentum. It holds 8 reactions and 10 genes.
The model file names no subsystems; reactions are grouped by the subsystem or pathway that their identifiers have in BiGG, VMH, KEGG or MetaCyc, so a group may be only a fragment of its pathway.

- ATP + Thiamin ⇌ AMP + TPP + H+ in the cytosol. ATP:thiamine diphosphotransferase (EC 2.7.6.2), encoded by 1613__SBML_DOT*SBML_DOT__peg_._1374.
- ATP + H+ + Thiamine phosphate ⇌ ADP + TPP in the cytosol. ATP:thiamin-phosphate phosphotransferase (EC 2.7.4.16), encoded by 1613__SBML_DOT*SBML_DOT__peg_._1105.
- H2O + Thiamin → H+ + Toxopyrimidine + 4-Methyl-5--2-hydroxyethyl-thiazole in the cytosol. Thiamin hydrolase (EC 3.5.99.2), encoded by 1613__SBML_DOT*SBML_DOT__peg_._1941.
- ATP + Toxopyrimidine ⇌ ADP + H+ + 4-Amino-5-phosphomethyl-2-methylpyrimidine in the cytosol. ATP:4-amino-5-hydroxymethyl-2-methylpyrimidine 5-phosphotransferase (EC 2.7.1.49), encoded by 1613__SBML_DOT*SBML_DOT__peg_._1816 or 1613__SBML_DOT*SBML_DOT__peg_._1819.
- ATP + H+ + 4-Amino-5-phosphomethyl-2-methylpyrimidine ⇌ ADP + 4-Amino-2-methyl-5-diphosphomethylpyrimidine in the cytosol. ATP:4-amino-2-methyl-5-phosphomethylpyrimidine phosphotransferase (EC 2.7.4.7), encoded by 1613__SBML_DOT*SBML_DOT__peg_._1816 or 1613__SBML_DOT*SBML_DOT__peg_._1819.
- 4-Methyl-5--2-phosphoethyl-thiazole + 4-Amino-2-methyl-5-diphosphomethylpyrimidine ⇌ PPi + Thiamine phosphate in the cytosol. 2-methyl-4-amino-5-hydroxymethylpyrimidine-diphosphate:4-methyl-5-(2-phosphoethyl)-thiazole 2-methyl-4-aminopyridine-5-methenyltransferase (EC 2.5.1.3), encoded by 1613__SBML_DOT*SBML_DOT__peg_._1817 or 1613__SBML_DOT*SBML_DOT__peg_._1818.
- ATP + 4-Methyl-5--2-hydroxyethyl-thiazole ⇌ ADP + H+ + 4-Methyl-5--2-phosphoethyl-thiazole in the cytosol. ATP:4-methyl-5-(2-hydroxyethyl)-thiazole 2-phosphotransferase (EC 2.7.1.50), encoded by 1613__SBML_DOT*SBML_DOT__peg_._1814 or 1613__SBML_DOT*SBML_DOT__peg_._1815.
- Pyruvate + H+ + Glyceraldehyde3-phosphate → CO2 + 1-deoxy-D-xylulose5-phosphate in the cytosol. 1-Deoxy-D-xylulose-5-phosphate pyruvate-lyase (carboxylating) (EC 2.2.1.7), encoded by 1613__SBML_DOT*SBML_DOT__peg_._185.